One subsystem of blankName (saracardoso/Metabolic_Models), a genome-scale metabolic model of Homo sapiens: 8 reactions and 205 genes.

1. MAR07624, EC 3.2.2.19
   [protein]-omega-N-(ADP-D-ribosyl)-L-arginine + H2O → [protein]-L-arginine + ADP-ribose  (cytosol)
   Genes: ADPRH Closed in the default model.

2. MAR07622, EC 3.5.3.15
   [protein]-L-arginine + H2O → [protein]-L-citrulline + NH4+  (cytosol)
   Genes: PADI2 or PADI3 or PADI1 or PADI4 or PADI6 Closed in the default model.

3. MAR09735
   [protein]-L-citrulline + H2O → [protein] + citrulline  (cytosol) Closed in the default model.

4. MAR07282
   [protein] + asparagine → [protein]-L-asparagine + H2O  (cytosol)

5. MAR07621
   [protein] + arginine → [protein]-L-arginine + H2O  (cytosol) Closed in the default model.

6. MAR07626, EC 3.2.2.19
   H2O + N(omega)-(ADP-D-ribosyl)-L-arginine → ADP-ribose + arginine  (cytosol)
   Genes: ADPRH Closed in the default model.

7. MAR07617, EC 2.7.10.1, 2.7.10.2, 2.7.12.1, 2.7.12.2
   [protein]-L-tyrosine + ATP → [protein]-tyrosine-phosphate + ADP + H+  (cytosol)
   Genes: (ERBB2 and EGFR) or (MAP2K2 and MAP2K1) or (PTK2B and EPHA1 and LCK) or (FLT4 and KDR) or FGR or MATK or DYRK4 or BTK or FYN or CLK1 or INSRR or MUSK or MAP2K3 or EPHA3 or ROS1 or STYK1 or TNK2 or LTK or ERBB3 or MAP2K4 or TIE1 or FGFR2 or FGFR3 or TESK2 or EPHA8 or TXK or MAP2K7 or FGFR1 or EPHA6 or TYRO3 or JAK2 or ABL1 or PTK6 or HCK or BMX or FLT1 or CSK or DYRK1B or TYK2 or JAK3 or MET or EPHB6 or TESK1 or MAP2K6 or FRK or PTK7 or TTK or CLK4 or ITK or PDGFRB or ZAP70 or EPHA4 or TEK or FLT3 or SRMS or DYRK2 or EPHB2 or PDGFRA or EPHA7 or TEC or BLK or MAP2K5 or IGF1R or NTRK3 or LMTK3 or EPHA2 or ABL2 or DYRK3 or EPHA5 or NTRK2 or FER or MERTK or EPHB1 or KIT or DYRK1A or FGFR4 or JAK1 or DDR2 or RYK or MST1R or LMTK2 or SYK or RET or AXL or SPRYD3 or PBK or ROR2 or PTK2 or ALK or INSR or PEAK1 or TNK1 or YES1 or CLK2 or ERBB4 or CLK3 or FES or CSF1R or EPHB3 or EPHA10 or ROR1 or EPHB4 or SRC or NTRK1 or DDR1 or INSL3 or LYN or PRAG1 Closed in the default model.

8. MAR07618, EC 3.1.3.48
   [protein]-tyrosine-phosphate + H2O → [protein]-L-tyrosine + Pi  (cytosol)
   Genes: PTPRN or PTPRU or EYA2 or PTPN3 or PTPN21 or PTPN18 or PTPN23 or CDC14A or DUSP13B or PTPRH or PTPRC or CDC14B or DUSP12 or SSH1 or PTPN4 or MTMR3 or CDKN3 or CDC25B or EYA1 or PTPRS or PTPRZ1 or DUSP3 or PTPMT1 or PTPN5 or DUSP16 or PTPN6 or PTP4A1 or EYA4 or EPM2A or DUSP22 or DNAJC6 or DUSP1 or DUSP4 or PTPRB or PTPN12 or STYXL1 or DUSP9 or PTPRE or PTPRA or DUSP26 or PTPN22 or DUSP5 or DUSP6 or SSH2 or PTPRF or DUSP10 or ACP1 or PTPN7 or DUSP11 or PTPRG or PTPRJ or DUSP15 or PTPRO or PTPN14 or PTPRK or PTPRR or PTPRD or PTPRN2 or DUSP2 or PTPDC1 or EYA3 or CDC25C or DUSP23 or DUSP19 or PTPN13 or CDC25A or DUSP7 or DUSP18 or PTPN9 or FRMPD2 or SSH3 or PTPRM or PTPN2 or PTPN11 or PTP4A2 or PTP4A3 or DUSP8 or DUSP28 or DUSP29 or DUSP21 or PTPRT or PTPN1 or STYXL2 or CHMP4A or TPTE or DUSP14 Closed in the default model.

Genes: ERBB2, EGFR, MAP2K2, MAP2K1, PTK2B, EPHA1, LCK, FLT4, KDR, FGR, MATK, DYRK4, BTK, FYN, CLK1, INSRR, MUSK, MAP2K3, EPHA3, ROS1, STYK1, TNK2, LTK, ERBB3, MAP2K4, TIE1, FGFR2, FGFR3, TESK2, EPHA8, TXK, MAP2K7, FGFR1, EPHA6, TYRO3, JAK2, ABL1, PTK6, HCK, BMX, FLT1, CSK, DYRK1B, TYK2, JAK3, MET, EPHB6, TESK1, MAP2K6, FRK, PTK7, TTK, CLK4, ITK, PDGFRB, ZAP70, EPHA4, TEK, FLT3, SRMS, DYRK2, EPHB2, PDGFRA, EPHA7, TEC, BLK, MAP2K5, IGF1R, NTRK3, LMTK3, EPHA2, ABL2, DYRK3, EPHA5, NTRK2, FER, MERTK, EPHB1, KIT, DYRK1A, FGFR4, JAK1, DDR2, RYK, MST1R, LMTK2, SYK, RET, AXL, SPRYD3, PBK, ROR2, PTK2, ALK, INSR, PEAK1, TNK1, YES1, CLK2, ERBB4, CLK3, FES, CSF1R, EPHB3, EPHA10, ROR1, EPHB4, SRC, NTRK1, DDR1, INSL3, LYN, PRAG1, PTPRN, PTPRU, EYA2, PTPN3, PTPN21, PTPN18, PTPN23, CDC14A, DUSP13B, PTPRH, PTPRC, CDC14B, DUSP12, SSH1, PTPN4, MTMR3, CDKN3, CDC25B, EYA1, PTPRS, PTPRZ1, DUSP3, PTPMT1, PTPN5, DUSP16, PTPN6, PTP4A1, EYA4, EPM2A, DUSP22, DNAJC6, DUSP1, DUSP4, PTPRB, PTPN12, STYXL1, DUSP9, PTPRE, PTPRA, DUSP26, PTPN22, DUSP5, DUSP6, SSH2, PTPRF, DUSP10, ACP1, PTPN7, DUSP11, PTPRG, PTPRJ, DUSP15, PTPRO, PTPN14, PTPRK, PTPRR, PTPRD, PTPRN2, DUSP2, PTPDC1, EYA3, CDC25C, DUSP23, DUSP19, PTPN13, CDC25A, DUSP7, DUSP18, PTPN9, FRMPD2, SSH3, PTPRM, PTPN2, PTPN11, PTP4A2, PTP4A3, DUSP8, DUSP28, DUSP29, DUSP21, PTPRT, PTPN1, STYXL2, CHMP4A, TPTE, DUSP14, PADI2, PADI3, PADI1, PADI4, PADI6, ADPRH

Subsystem: Protein modification